Metabolic pathways - Flavobacterium kingsejongi (part 3 of 6)
KEGG pathway fki01100
Organism: Flavobacterium kingsejongi (Prokaryotes > Bacteria > Bacteroidota > Flavobacterium)
Projected from a reference pathway through KEGG orthologs, so not all of it need apply to this organism.

KDO2-lipid A biosynthesis, Raetz pathway, LpxL-LpxM type (module M00060, partly present):
4. UDP-2,3-bis(3-hydroxytetradecanoyl)glucosamine <=> Lipid X. UDP-2,3-bis(3-hydroxytetradecanoyl)glucosamine + H2O <=> UMP + Lipid X (R04549, EC 3.6.1.54). Catalysed by UDP-2,3-diacylglucosamine hydrolase: FK004_02595.
5. UDP-2,3-bis(3-hydroxytetradecanoyl)glucosamine + Lipid X <=> Lipid A disaccharide. UDP-2,3-bis(3-hydroxytetradecanoyl)glucosamine + Lipid X <=> UDP + Lipid A disaccharide (R04606, EC 2.4.1.182). Catalysed by lipid-A-disaccharide synthase: FK004_07690.
6. Lipid A disaccharide <=> 2,3,2'3'-Tetrakis(3-hydroxytetradecanoyl)-D-glucosaminyl-1,6-beta-D-glucosamine 1,4'-bisphosphate. ATP + Lipid A disaccharide <=> ADP + 2,3,2'3'-Tetrakis(3-hydroxytetradecanoyl)-D-glucosaminyl-1,6-beta-D-glucosamine 1,4'-bisphosphate (R04657, EC 2.7.1.130). Catalysed by tetraacyldisaccharide 4'-kinase: FK004_09425.
7. 2,3,2'3'-Tetrakis(3-hydroxytetradecanoyl)-D-glucosaminyl-1,6-beta-D-glucosamine 1,4'-bisphosphate <=> 3-Deoxy-D-manno-octulosonyl-lipid IV(A). 2,3,2'3'-Tetrakis(3-hydroxytetradecanoyl)-D-glucosaminyl-1,6-beta-D-glucosamine 1,4'-bisphosphate + CMP-3-deoxy-D-manno-octulosonate <=> 3-Deoxy-D-manno-octulosonyl-lipid IV(A) + CMP (R04658, EC 2.4.99.12). Catalysed by 3-deoxy-D-manno-octulosonic-acid transferase: FK004_01440.
8. 3-Deoxy-D-manno-octulosonyl-lipid IV(A) <=> KDO2-lipid IVA. 3-Deoxy-D-manno-octulosonyl-lipid IV(A) + CMP-3-deoxy-D-manno-octulosonate <=> KDO2-lipid IVA + CMP (R05074, EC 2.4.99.13). Catalysed by 3-deoxy-D-manno-octulosonic-acid transferase: FK004_01440.
9. KDO2-lipid IVA <=> Lauroyl-KDO2-lipid IV(A). Dodecanoyl-[acyl-carrier protein] + KDO2-lipid IVA <=> Lauroyl-KDO2-lipid IV(A) + Acyl-carrier protein (R05146, EC 2.3.1.241). Catalysed by Kdo2-lipid IVA lauroyltransferase/acyltransferase: FK004_18120.
10. Lauroyl-KDO2-lipid IV(A) <=> KDO2-lipid A. Reaction R05075. No gene is listed for this step.

Glycolysis (Embden-Meyerhof pathway), glucose => pyruvate (module M00001, partly present):
1. alpha-D-Glucose <=> alpha-D-Glucose 6-phosphate. Reaction R01786 or R02189 or R09085. No gene is listed for this step.
2. alpha-D-Glucose 6-phosphate <=> D-Fructose 6-phosphate (R13199, EC 5.3.1.9). Catalysed by glucose-6-phosphate isomerase: FK004_03515.
3. D-Fructose 6-phosphate <=> D-Fructose 1,6-bisphosphate. ATP + D-Fructose 6-phosphate <=> ADP + D-Fructose 1,6-bisphosphate (R00756, EC 2.7.1.11). Catalysed by 6-phosphofructokinase 1: FK004_14955.
4. D-Fructose 1,6-bisphosphate <=> Glycerone phosphate + D-Glyceraldehyde 3-phosphate. Reaction R01068 (FK004_07770, FK004_11455), as in step 7 of module M00003.
5. Glycerone phosphate <=> D-Glyceraldehyde 3-phosphate. Reaction R01015 (FK004_16520), as in step 6 of module M00003.
6. D-Glyceraldehyde 3-phosphate <=> 3-Phospho-D-glyceroyl phosphate. Reaction R01061 (FK004_00055, FK004_09510, FK004_14950), as in step 5 of module M00003.
7. 3-Phospho-D-glyceroyl phosphate <=> 3-Phospho-D-glycerate. Reaction R01512 (FK004_04290), as in step 4 of module M00003.
8. 3-Phospho-D-glycerate <=> 2-Phospho-D-glycerate. Reaction R01518 (FK004_01325), as in step 3 of module M00003.
9. 2-Phospho-D-glycerate <=> Phosphoenolpyruvate. Reaction R00658 (FK004_08860), as in step 2 of module M00003.
10. Phosphoenolpyruvate <=> Pyruvate. ATP + Pyruvate <=> ADP + Phosphoenolpyruvate (R00200, EC 2.7.1.40). Catalysed by pyruvate kinase: FK004_03415.

Lysine biosynthesis, succinyl-DAP pathway, aspartate => lysine (module M00016, partly present):
1. L-Aspartate <=> 4-Phospho-L-aspartate. Reaction R00480 (FK004_02385, FK004_14445), as in step 1 of module M00527.
2. 4-Phospho-L-aspartate <=> L-Aspartate 4-semialdehyde. Reaction R02291 (FK004_02660), as in step 2 of module M00527.
3. L-Aspartate 4-semialdehyde <=> (2S,4S)-4-Hydroxy-2,3,4,5-tetrahydrodipicolinate. Reaction R10147 (FK004_15920), as in step 3 of module M00527.
4. (2S,4S)-4-Hydroxy-2,3,4,5-tetrahydrodipicolinate <=> 2,3,4,5-Tetrahydrodipicolinate. Reaction R04198 (FK004_09610, FK004_14630), as in step 4 of module M00527. Alternatively: Reaction R04199 (FK004_09610, FK004_14630), as in step 4 of module M00527.
5. 2,3,4,5-Tetrahydrodipicolinate <=> N-Succinyl-2-L-amino-6-oxoheptanedioate. Succinyl-CoA + 2,3,4,5-Tetrahydrodipicolinate + H2O <=> CoA + N-Succinyl-2-L-amino-6-oxoheptanedioate (R04365, EC 2.3.1.117). Catalysed by 2,3,4,5-tetrahydropyridine-2,6-dicarboxylate N-succinyltransferase: FK004_12270.
6. N-Succinyl-2-L-amino-6-oxoheptanedioate <=> N-Succinyl-LL-2,6-diaminoheptanedioate. N-Succinyl-LL-2,6-diaminoheptanedioate + 2-Oxoglutarate <=> N-Succinyl-2-L-amino-6-oxoheptanedioate + L-Glutamate (R04475, EC 2.6.1.17). Catalysed by acetylornithine/N-succinyldiaminopimelate aminotransferase: FK004_10915, FK004_15285.
7. N-Succinyl-LL-2,6-diaminoheptanedioate <=> LL-2,6-Diaminoheptanedioate. Reaction R02734. No gene is listed for this step.
8. LL-2,6-Diaminoheptanedioate <=> meso-2,6-Diaminoheptanedioate. Reaction R02735 (FK004_00045), as in step 6 of module M00527.
9. meso-2,6-Diaminoheptanedioate <=> L-Lysine. Reaction R00451 (FK004_10715), as in step 7 of module M00527.

Pentose phosphate pathway (Pentose phosphate cycle) (module M00004, partly present):
1. beta-D-Glucose 6-phosphate <=> D-Glucono-1,5-lactone 6-phosphate. Reaction R02736 or R10907. No gene is listed for this step.
2. D-Glucono-1,5-lactone 6-phosphate <=> 6-Phospho-D-gluconate. D-Glucono-1,5-lactone 6-phosphate + H2O <=> 6-Phospho-D-gluconate (R02035, EC 3.1.1.31). Catalysed by 6-phosphogluconolactonase: FK004_16395.
3. 6-Phospho-D-gluconate <=> D-Ribulose 5-phosphate. Reaction R01528 or R10221. No gene is listed for this step.
4. D-Ribulose 5-phosphate <=> D-Xylulose 5-phosphate. Reaction R01529 (FK004_01060), as in step 4 of module M00007.
5. From the product of step 3: D-Ribulose 5-phosphate <=> D-Ribose 5-phosphate. Reaction R01056 (FK004_04580), as in step 5 of module M00007.
6. D-Ribose 5-phosphate + D-Xylulose 5-phosphate <=> Sedoheptulose 7-phosphate + D-Glyceraldehyde 3-phosphate. Reaction R01641 (FK004_18605, FK004_18610), as in step 3 of module M00007.
7. Sedoheptulose 7-phosphate + D-Glyceraldehyde 3-phosphate <=> D-Erythrose 4-phosphate + D-Fructose 6-phosphate. Reaction R08575 (FK004_13310), as in step 2 of module M00007.
8. D-Erythrose 4-phosphate + D-Xylulose 5-phosphate <=> D-Fructose 6-phosphate + D-Glyceraldehyde 3-phosphate. Reaction R01067 (FK004_18605, FK004_18610), as in step 1 of module M00007.
9. D-Fructose 6-phosphate <=> alpha-D-Glucose 6-phosphate. Reaction R13199 (FK004_03515), as in step 2 of module M00001.
10. alpha-D-Glucose 6-phosphate <=> beta-D-Glucose 6-phosphate (R02739, EC 5.3.1.9). Catalysed by glucose-6-phosphate isomerase: FK004_03515.

Pimeloyl-ACP biosynthesis, BioC-BioH pathway, malonyl-ACP => pimeloyl-ACP (module M00572, partly present):
1. Malonyl-[acyl-carrier protein] <=> Malonyl-[acp] methyl ester. Reaction R09543. No gene is listed for this step.
2. Malonyl-[acp] methyl ester <=> 3-Ketoglutaryl-[acp] methyl ester. Malonyl-[acp] methyl ester + Malonyl-[acyl-carrier protein] <=> 3-Ketoglutaryl-[acp] methyl ester + CO2 + Acyl-carrier protein (R10115, EC 2.3.1.179, 2.3.1.41). Catalysed by 3-oxoacyl-[acyl-carrier-protein] synthase I: FK004_05260, FK004_05325, FK004_15445; 3-oxoacyl-[acyl-carrier-protein] synthase II: FK004_03400, FK004_05340, FK004_12375.
3. 3-Ketoglutaryl-[acp] methyl ester <=> 3-Hydroxyglutaryl-[acp] methyl ester. 3-Ketoglutaryl-[acp] methyl ester + NADPH + H+ <=> 3-Hydroxyglutaryl-[acp] methyl ester + NADP+ (R10116, EC 1.1.1.100). Catalysed by 3-oxoacyl-[acyl-carrier protein] reductase: FK004_05255, FK004_07170, FK004_10385, FK004_14090.
4. 3-Hydroxyglutaryl-[acp] methyl ester <=> Enoylglutaryl-[acp] methyl ester. 3-Hydroxyglutaryl-[acp] methyl ester <=> Enoylglutaryl-[acp] methyl ester + H2O (R10117, EC 4.2.1.59). Catalysed by 3-hydroxyacyl-[acyl-carrier-protein] dehydratase: FK004_05375, FK004_15440.
5. Enoylglutaryl-[acp] methyl ester <=> Glutaryl-[acp] methyl ester. Enoylglutaryl-[acp] methyl ester + NADPH + H+ <=> Glutaryl-[acp] methyl ester + NADP+ (R10118, EC 1.3.1.10). Catalysed by enoyl-[acyl-carrier protein] reductase I: FK004_15880.
6. Glutaryl-[acp] methyl ester <=> 3-Ketopimeloyl-[acp] methyl ester. Glutaryl-[acp] methyl ester + Malonyl-[acyl-carrier protein] <=> 3-Ketopimeloyl-[acp] methyl ester + CO2 + Acyl-carrier protein (R10119, EC 2.3.1.179, 2.3.1.41). Catalysed by 3-oxoacyl-[acyl-carrier-protein] synthase I: FK004_05260, FK004_05325, FK004_15445; 3-oxoacyl-[acyl-carrier-protein] synthase II: FK004_03400, FK004_05340, FK004_12375.
7. 3-Ketopimeloyl-[acp] methyl ester <=> 3-Hydroxypimeloyl-[acp] methyl ester. 3-Ketopimeloyl-[acp] methyl ester + NADPH + H+ <=> 3-Hydroxypimeloyl-[acp] methyl ester + NADP+ (R10120, EC 1.1.1.100). Catalysed by 3-oxoacyl-[acyl-carrier protein] reductase: FK004_05255, FK004_07170, FK004_10385, FK004_14090.
8. 3-Hydroxypimeloyl-[acp] methyl ester <=> Enoylpimeloyl-[acp] methyl ester. 3-Hydroxypimeloyl-[acp] methyl ester <=> Enoylpimeloyl-[acp] methyl ester + H2O (R10121, EC 4.2.1.59). Catalysed by 3-hydroxyacyl-[acyl-carrier-protein] dehydratase: FK004_05375, FK004_15440.
9. Enoylpimeloyl-[acp] methyl ester <=> Pimeloyl-[acyl-carrier protein] methyl ester. Enoylpimeloyl-[acp] methyl ester + NADPH + H+ <=> Pimeloyl-[acyl-carrier protein] methyl ester + NADP+ (R10122, EC 1.3.1.10). Catalysed by enoyl-[acyl-carrier protein] reductase I: FK004_15880.
10. Pimeloyl-[acyl-carrier protein] methyl ester <=> Pimeloyl-[acyl-carrier protein]. Reaction R09725. No gene is listed for this step.

Menaquinone biosynthesis, chorismate (+ polyprenyl-PP) => menaquinol (module M00116, partly present):
1. Chorismate <=> Isochorismate (R01717, EC 5.4.4.2). Catalysed by isochorismate synthase: FK004_12310.
2. Isochorismate <=> 2-Succinyl-5-enolpyruvyl-6-hydroxy-3-cyclohexene-1-carboxylate. Isochorismate + 2-Oxoglutarate <=> 2-Succinyl-5-enolpyruvyl-6-hydroxy-3-cyclohexene-1-carboxylate + CO2 (R08165, EC 2.2.1.9). Catalysed by 2-succinyl-5-enolpyruvyl-6-hydroxy-3-cyclohexene-1-carboxylate synthase: FK004_17130.
3. 2-Succinyl-5-enolpyruvyl-6-hydroxy-3-cyclohexene-1-carboxylate <=> (1R,6R)-6-Hydroxy-2-succinylcyclohexa-2,4-diene-1-carboxylate. Reaction R08166. No gene is listed for this step.
4. (1R,6R)-6-Hydroxy-2-succinylcyclohexa-2,4-diene-1-carboxylate <=> 2-Succinylbenzoate. Reaction R04031. No gene is listed for this step.
5. 2-Succinylbenzoate <=> 2-Succinylbenzoyl-CoA. ATP + 2-Succinylbenzoate + CoA <=> AMP + Diphosphate + 2-Succinylbenzoyl-CoA (R04030, EC 6.2.1.26). Catalysed by o-succinylbenzoate---CoA ligase: FK004_13775.
6. 2-Succinylbenzoyl-CoA <=> 1,4-Dihydroxy-2-naphthoyl-CoA. 2-Succinylbenzoyl-CoA <=> 1,4-Dihydroxy-2-naphthoyl-CoA + H2O (R07263, EC 4.1.3.36). Catalysed by naphthoate synthase: FK004_11095.
7. 1,4-Dihydroxy-2-naphthoyl-CoA <=> 1,4-Dihydroxy-2-naphthoate. 1,4-Dihydroxy-2-naphthoyl-CoA + H2O <=> 1,4-Dihydroxy-2-naphthoate + CoA (R07262, EC 3.1.2.28). Catalysed by 1,4-dihydroxy-2-naphthoyl-CoA hydrolase: FK004_12305.
8. 1,4-Dihydroxy-2-naphthoate + all-trans-Polyprenyl diphosphate <=> Demethylmenaquinol. all-trans-Polyprenyl diphosphate + 1,4-Dihydroxy-2-naphthoate <=> Demethylmenaquinol + Diphosphate + CO2 (R10757, EC 2.5.1.74). Catalysed by 1,4-dihydroxy-2-naphthoate polyprenyltransferase: FK004_11110.
9. Demethylmenaquinol <=> Menaquinol. Demethylmenaquinol + S-Adenosyl-L-methionine <=> Menaquinol + S-Adenosyl-L-homocysteine (R09736, EC 2.1.1.163). Catalysed by demethylmenaquinone methyltransferase / 2-methoxy-6-polyprenyl-1,4-benzoquinol methylase: FK004_07790.

NAD biosynthesis, tryptophan => quinolinate => NAD (module M00912, partly present):
1. L-Tryptophan <=> L-Formylkynurenine. L-Tryptophan + Oxygen <=> L-Formylkynurenine (R00678, EC 1.13.11.11). Catalysed by tryptophan 2,3-dioxygenase: FK004_03525.
2. L-Formylkynurenine <=> L-Kynurenine. Reaction R01959. No gene is listed for this step.
3. L-Kynurenine <=> 3-Hydroxy-L-kynurenine. L-Kynurenine + Oxygen + NADPH + H+ <=> 3-Hydroxy-L-kynurenine + NADP+ + H2O (R01960, EC 1.14.13.9). Catalysed by kynurenine 3-monooxygenase: FK004_07990.
4. 3-Hydroxy-L-kynurenine <=> 3-Hydroxyanthranilate. 3-Hydroxy-L-kynurenine + H2O <=> 3-Hydroxyanthranilate + L-Alanine (R02668, EC 3.7.1.3). Catalysed by kynureninase: FK004_07975.
5. 3-Hydroxyanthranilate <=> 2-Amino-3-carboxymuconate semialdehyde. 3-Hydroxyanthranilate + Oxygen <=> 2-Amino-3-carboxymuconate semialdehyde (R02665, EC 1.13.11.6). Catalysed by 3-hydroxyanthranilate 3,4-dioxygenase: FK004_04010.
6. 2-Amino-3-carboxymuconate semialdehyde <=> Quinolinate. Quinolinate + H2O <=> 2-Amino-3-carboxymuconate semialdehyde (R04293). Non-enzymatic.
7. Quinolinate <=> Nicotinate D-ribonucleotide. Nicotinate D-ribonucleotide + Diphosphate + CO2 <=> Quinolinate + 5-Phospho-alpha-D-ribose 1-diphosphate (R03348, EC 2.4.2.19). Catalysed by nicotinate-nucleotide pyrophosphorylase (carboxylating): FK004_15985.
8. Nicotinate D-ribonucleotide <=> Deamino-NAD+. ATP + Nicotinate D-ribonucleotide <=> Diphosphate + Deamino-NAD+ (R03005, EC 2.7.7.18). Catalysed by nicotinate-nucleotide adenylyltransferase: FK004_03880.
9. Deamino-NAD+ <=> NAD+. ATP + Deamino-NAD+ + Ammonia <=> AMP + Diphosphate + NAD+ (R00189, EC 6.3.1.5). Catalysed by NAD+ synthase: FK004_01210.

Thiamine biosynthesis, prokaryotes, AIR (+ DXP/tyrosine) => TMP/TPP (module M00127, partly present):
1. Sulfur-carrier protein <=> Adenylyl-[sulfur-carrier protein]. Reaction R07459. No gene is listed for this step.
2. Adenylyl-[sulfur-carrier protein] <=> Thiocarboxy-[sulfur-carrier protein]. Reaction R07461. No gene is listed for this step.
3. New starting compound: L-Tyrosine <=> Iminoglycine. L-Tyrosine + S-Adenosyl-L-methionine + Reduced acceptor <=> Iminoglycine + 4-Cresol + 5'-Deoxyadenosine + L-Methionine + Acceptor (R10246, EC 4.1.99.19). Catalysed by 2-iminoacetate synthase: FK004_01975.
4. 1-Deoxy-D-xylulose 5-phosphate + Iminoglycine + Thiocarboxy-[sulfur-carrier protein] <=> 2-[(2R,5Z)-2-Carboxy-4-methylthiazol-5(2H)-ylidene]ethyl phosphate. 1-Deoxy-D-xylulose 5-phosphate + Iminoglycine + Thiocarboxy-[sulfur-carrier protein] <=> 2-[(2R,5Z)-2-Carboxy-4-methylthiazol-5(2H)-ylidene]ethyl phosphate + Sulfur-carrier protein + 2 H2O (R10247, EC 2.8.1.10). Catalysed by thiazole synthase: FK004_01970.
5. 2-[(2R,5Z)-2-Carboxy-4-methylthiazol-5(2H)-ylidene]ethyl phosphate <=> 2-(2-Carboxy-4-methylthiazol-5-yl)ethyl phosphate. Reaction R09977. No gene is listed for this step.
6. New starting compound: Aminoimidazole ribotide <=> 4-Amino-2-methyl-5-(phosphooxymethyl)pyrimidine. Aminoimidazole ribotide + S-Adenosyl-L-methionine <=> 4-Amino-2-methyl-5-(phosphooxymethyl)pyrimidine + 5'-Deoxyadenosine + L-Methionine + Formate + CO (R03472, EC 4.1.99.17). Catalysed by phosphomethylpyrimidine synthase: FK004_01950.
7. 4-Amino-2-methyl-5-(phosphooxymethyl)pyrimidine <=> 4-Amino-5-hydroxymethyl-2-methylpyrimidine diphosphate. ATP + 4-Amino-2-methyl-5-(phosphooxymethyl)pyrimidine <=> ADP + 4-Amino-5-hydroxymethyl-2-methylpyrimidine diphosphate (R04509, EC 2.7.4.7). Catalysed by hydroxymethylpyrimidine/phosphomethylpyrimidine kinase: FK004_01960.
8. 4-Amino-5-hydroxymethyl-2-methylpyrimidine diphosphate + 2-(2-Carboxy-4-methylthiazol-5-yl)ethyl phosphate <=> Thiamin monophosphate. 4-Amino-5-hydroxymethyl-2-methylpyrimidine diphosphate + 2-(2-Carboxy-4-methylthiazol-5-yl)ethyl phosphate <=> Thiamin monophosphate + Diphosphate + CO2 (R10712, EC 2.5.1.3). Catalysed by thiamine-phosphate pyrophosphorylase: FK004_01955, FK004_01965.
9. Thiamin monophosphate <=> Thiamin diphosphate. ATP + Thiamin monophosphate <=> ADP + Thiamin diphosphate (R00617, EC 2.7.4.16). Catalysed by thiamine-monophosphate kinase: FK004_03115.

De novo pyrimidine biosynthesis, glutamine (+ PRPP) => UMP (module M00051, partly present):
1. L-Glutamine <=> Carbamoyl phosphate. 2 ATP + L-Glutamine + HCO3- + H2O <=> 2 ADP + Orthophosphate + L-Glutamate + Carbamoyl phosphate (R00575, EC 6.3.5.5). Catalysed by carbamoyl-phosphate synthase large subunit: FK004_18905; carbamoyl-phosphate synthase small subunit: FK004_08855.
2. Carbamoyl phosphate <=> N-Carbamoyl-L-aspartate. Carbamoyl phosphate + L-Aspartate <=> Orthophosphate + N-Carbamoyl-L-aspartate (R01397, EC 2.1.3.2). Catalysed by aspartate carbamoyltransferase catalytic subunit: FK004_13335.
3. N-Carbamoyl-L-aspartate <=> (S)-Dihydroorotate. (S)-Dihydroorotate + H2O <=> N-Carbamoyl-L-aspartate (R01993, EC 3.5.2.3). Catalysed by dihydroorotase: FK004_06785, FK004_16405.
4. (S)-Dihydroorotate <=> Orotate. (S)-Dihydroorotate + Quinone <=> Orotate + Hydroquinone (R01868, EC 1.3.5.2). Catalysed by dihydroorotate dehydrogenase: FK004_11200.
5. Orotate + 5-Phospho-alpha-D-ribose 1-diphosphate <=> Orotidine 5'-phosphate. Orotidine 5'-phosphate + Diphosphate <=> Orotate + 5-Phospho-alpha-D-ribose 1-diphosphate (R01870, EC 2.4.2.10). Catalysed by orotate phosphoribosyltransferase: FK004_16995.
6. Orotidine 5'-phosphate <=> UMP. Orotidine 5'-phosphate <=> UMP + CO2 (R00965, EC 4.1.1.23). Catalysed by orotidine-5'-phosphate decarboxylase: FK004_10200.

Arginine biosynthesis, glutamate => acetylcitrulline => arginine (module M00845, partly present):
1. L-Glutamate <=> N-Acetyl-L-glutamate. Reaction R00259. No gene is listed for this step.
2. N-Acetyl-L-glutamate <=> N-Acetyl-L-glutamate 5-phosphate. ATP + N-Acetyl-L-glutamate <=> ADP + N-Acetyl-L-glutamate 5-phosphate (R02649, EC 2.7.2.8). Catalysed by acetylglutamate kinase: FK004_15295.
3. N-Acetyl-L-glutamate 5-phosphate <=> N-Acetyl-L-glutamate 5-semialdehyde. N-Acetyl-L-glutamate 5-semialdehyde + Orthophosphate + NADP+ <=> N-Acetyl-L-glutamate 5-phosphate + NADPH + H+ (R03443, EC 1.2.1.38). Catalysed by N-acetyl-gamma-glutamyl-phosphate reductase: FK004_15280.
4. N-Acetyl-L-glutamate 5-semialdehyde <=> N-Acetylornithine. N-Acetylornithine + 2-Oxoglutarate <=> N-Acetyl-L-glutamate 5-semialdehyde + L-Glutamate (R02283, EC 2.6.1.11). Catalysed by acetylornithine/N-succinyldiaminopimelate aminotransferase: FK004_10915, FK004_15285.
5. N-Acetylornithine + Carbamoyl phosphate <=> N-Acetyl-L-citrulline. Reaction R07245. No gene is listed for this step.
6. N-Acetyl-L-citrulline <=> L-Citrulline. N-Acetyl-L-citrulline + H2O <=> Acetate + L-Citrulline (R09107, EC 3.5.1.16). Catalysed by acetylornithine deacetylase: FK004_15300.
7. L-Citrulline + L-Aspartate <=> N-(L-Arginino)succinate. ATP + L-Citrulline + L-Aspartate <=> AMP + Diphosphate + N-(L-Arginino)succinate (R01954, EC 6.3.4.5). Catalysed by argininosuccinate synthase: FK004_15275.
8. N-(L-Arginino)succinate <=> L-Arginine + Fumarate. N-(L-Arginino)succinate <=> Fumarate + L-Arginine (R01086, EC 4.3.2.1). Catalysed by argininosuccinate lyase: FK004_15305.

PreQ1 biosynthesis, GTP => 7-Aminomethyl-7-deazaguanine (module M00988, partly present):
1. GTP <=> Formamidopyrimidine nucleoside triphosphate. Reaction R00428 (FK004_17080), as in step 1 of module M00126.
2. Formamidopyrimidine nucleoside triphosphate <=> 2,5-Diaminopyrimidine nucleoside triphosphate. Reaction R05046 (FK004_17080), as in step 2 of module M00126.
3. 2,5-Diaminopyrimidine nucleoside triphosphate <=> 2,5-Diamino-6-(5'-triphosphoryl-3',4'-trihydroxy-2'-oxopentyl)-amino-4-oxopyrimidine. Reaction R05048 (FK004_17080), as in step 3 of module M00126.
4. 2,5-Diamino-6-(5'-triphosphoryl-3',4'-trihydroxy-2'-oxopentyl)-amino-4-oxopyrimidine <=> 7,8-Dihydroneopterin 3'-triphosphate. Reaction R04639 (FK004_17080), as in step 4 of module M00126.
5. 7,8-Dihydroneopterin 3'-triphosphate <=> 6-Carboxy-5,6,7,8-tetrahydropterin. 7,8-Dihydroneopterin 3'-triphosphate + H2O <=> 6-Carboxy-5,6,7,8-tetrahydropterin + Acetaldehyde + Triphosphate (R09959, EC 4.1.2.50). Catalysed by 6-pyruvoyltetrahydropterin/6-carboxytetrahydropterin synthase: FK004_02575, FK004_09255.
6. 6-Carboxy-5,6,7,8-tetrahydropterin <=> 7-Carboxy-7-carbaguanine. 6-Carboxy-5,6,7,8-tetrahydropterin <=> 7-Carboxy-7-carbaguanine + Ammonia (R10002, EC 4.3.99.3). Catalysed by 7-carboxy-7-deazaguanine synthase: FK004_08040.
7. 7-Carboxy-7-carbaguanine <=> 7-Cyano-7-carbaguanine. Reaction R09978. No gene is listed for this step.
8. 7-Cyano-7-carbaguanine <=> 7-Aminomethyl-7-carbaguanine. Reaction R07605. No gene is listed for this step.

Shikimate pathway, phosphoenolpyruvate + erythrose-4P => chorismate (module M00022, partly present):
1. Phosphoenolpyruvate + D-Erythrose 4-phosphate <=> 2-Dehydro-3-deoxy-D-arabino-heptonate 7-phosphate. Reaction R01826. No gene is listed for this step.
2. 2-Dehydro-3-deoxy-D-arabino-heptonate 7-phosphate <=> 3-Dehydroquinate. 2-Dehydro-3-deoxy-D-arabino-heptonate 7-phosphate <=> 3-Dehydroquinate + Orthophosphate (R03083, EC 4.2.3.4). Catalysed by 3-dehydroquinate synthase: FK004_17785.
3. 3-Dehydroquinate <=> 3-Dehydroshikimate. 3-Dehydroquinate <=> 3-Dehydroshikimate + H2O (R03084, EC 4.2.1.10). Catalysed by 3-dehydroquinate dehydratase II: FK004_19070.
4. 3-Dehydroshikimate <=> Shikimate. Reaction R02413. No gene is listed for this step.
5. Shikimate <=> Shikimate 3-phosphate. ATP + Shikimate <=> ADP + Shikimate 3-phosphate (R02412, EC 2.7.1.71). Catalysed by shikimate kinase: FK004_18635.
6. Shikimate 3-phosphate <=> 5-O-(1-Carboxyvinyl)-3-phosphoshikimate. Phosphoenolpyruvate + Shikimate 3-phosphate <=> Orthophosphate + 5-O-(1-Carboxyvinyl)-3-phosphoshikimate (R03460, EC 2.5.1.19). Catalysed by 3-phosphoshikimate 1-carboxyvinyltransferase: FK004_07965.
7. 5-O-(1-Carboxyvinyl)-3-phosphoshikimate <=> Chorismate. 5-O-(1-Carboxyvinyl)-3-phosphoshikimate <=> Chorismate + Orthophosphate (R01714, EC 4.2.3.5). Catalysed by chorismate synthase: FK004_14855.

C5 isoprenoid biosynthesis, mevalonate pathway (module M00095, partly present):
1. Acetyl-CoA <=> Acetoacetyl-CoA. 2 Acetyl-CoA <=> CoA + Acetoacetyl-CoA (R00238, EC 2.3.1.16, 2.3.1.9). Catalysed by acetyl-CoA C-acetyltransferase: FK004_15055; acetyl-CoA acyltransferase: FK004_18215.
2. Acetoacetyl-CoA + Acetyl-CoA <=> (S)-3-Hydroxy-3-methylglutaryl-CoA. (S)-3-Hydroxy-3-methylglutaryl-CoA + CoA <=> Acetyl-CoA + H2O + Acetoacetyl-CoA (R01978, EC 2.3.3.10). Catalysed by hydroxymethylglutaryl-CoA synthase: FK004_13800.
3. (S)-3-Hydroxy-3-methylglutaryl-CoA <=> (R)-Mevalonate. Reaction R02082. No gene is listed for this step.
4. (R)-Mevalonate <=> (R)-5-Phosphomevalonate. ATP + (R)-Mevalonate <=> ADP + (R)-5-Phosphomevalonate (R02245, EC 2.7.1.36). Catalysed by mevalonate kinase: FK004_07490.
5. (R)-5-Phosphomevalonate <=> (R)-5-Diphosphomevalonate. Reaction R03245. No gene is listed for this step.
6. (R)-5-Diphosphomevalonate <=> Isopentenyl diphosphate. ATP + (R)-5-Diphosphomevalonate <=> ADP + Orthophosphate + Isopentenyl diphosphate + CO2 (R01121, EC 4.1.1.33). Catalysed by diphosphomevalonate decarboxylase: FK004_07485.
7. Isopentenyl diphosphate <=> Dimethylallyl diphosphate (R01123, EC 5.3.3.2). Catalysed by isopentenyl-diphosphate Delta-isomerase: FK004_09250.

Pyrimidine deoxyribonucleotide biosynthesis, UDP => dTTP (module M00938, partly present):
1. UDP <=> dUDP. Reaction R02018 (FK004_02320, FK004_02325), as in step 7 of module M00053.
2. dUDP <=> dUTP. Reaction R02331 (FK004_17325), as in step 8 of module M00053.
3. dUTP <=> dUMP. dUTP + H2O <=> dUMP + Diphosphate (R02100, EC 3.6.1.23). Catalysed by dUTP diphosphatase: FK004_04810.
4. dUMP <=> dTMP. dUMP + 5,10-Methylenetetrahydrofolate <=> Dihydrofolate + dTMP (R02101, EC 2.1.1.45). Catalysed by thymidylate synthase: FK004_07805.
5. dTMP <=> dTDP. Reaction R02094. No gene is listed for this step.
6. dTDP <=> dTTP. ATP + dTDP <=> ADP + dTTP (R02093, EC 2.7.4.6). Catalysed by nucleoside-diphosphate kinase: FK004_17325.

Tyrosine degradation, tyrosine => homogentisate (module M00044, partly present):
1. L-Tyrosine <=> 3-(4-Hydroxyphenyl)pyruvate. L-Tyrosine + 2-Oxoglutarate <=> 3-(4-Hydroxyphenyl)pyruvate + L-Glutamate (R00734, EC 2.6.1.1, 2.6.1.9). Catalysed by aspartate aminotransferase: FK004_01390, FK004_17065; histidinol-phosphate aminotransferase: FK004_18510.
2. 3-(4-Hydroxyphenyl)pyruvate <=> Homogentisate. 3-(4-Hydroxyphenyl)pyruvate + Oxygen <=> Homogentisate + CO2 (R02521, EC 1.13.11.27). Catalysed by 4-hydroxyphenylpyruvate dioxygenase: FK004_03535.
3. Homogentisate <=> 4-Maleylacetoacetate. Homogentisate + Oxygen <=> 4-Maleylacetoacetate (R02519, EC 1.13.11.5). Catalysed by homogentisate 1,2-dioxygenase: FK004_03540.
4. 4-Maleylacetoacetate <=> 4-Fumarylacetoacetate. Reaction R03181. No gene is listed for this step.
5. 4-Fumarylacetoacetate <=> Acetoacetate + Fumarate. Acetoacetate + Fumarate <=> 4-Fumarylacetoacetate + H2O (R01364, EC 3.7.1.2). Catalysed by fumarylacetoacetase: FK004_15255.

Pantothenate biosynthesis, valine/L-aspartate => pantothenate (module M00119, partly present):
1. L-Valine <=> 3-Methyl-2-oxobutanoic acid. L-Valine + 2-Oxoglutarate <=> 3-Methyl-2-oxobutanoic acid + L-Glutamate (R01214, EC 2.6.1.42). Catalysed by branched-chain amino acid aminotransferase: FK004_11880, FK004_19120.
2. 3-Methyl-2-oxobutanoic acid <=> 2-Dehydropantoate. 5,10-Methylenetetrahydrofolate + 3-Methyl-2-oxobutanoic acid + H2O <=> Tetrahydrofolate + 2-Dehydropantoate (R01226, EC 2.1.2.11). Catalysed by 3-methyl-2-oxobutanoate hydroxymethyltransferase: FK004_14135.
3. 2-Dehydropantoate <=> (R)-Pantoate. Reaction R02472. No gene is listed for this step.
4. New starting compound: L-Aspartate <=> beta-Alanine. L-Aspartate <=> beta-Alanine + CO2 (R00489, EC 4.1.1.11). Catalysed by aspartate 1-decarboxylase: FK004_05880.
5. (R)-Pantoate + beta-Alanine <=> Pantothenate. ATP + (R)-Pantoate + beta-Alanine <=> AMP + Diphosphate + Pantothenate (R02473, EC 6.3.2.1). Catalysed by pantoate--beta-alanine ligase: FK004_05885.

Semi-phosphorylative Entner-Doudoroff pathway, gluconate => glycerate-3P (module M00308, partly present):
1. D-Gluconic acid <=> 2-Dehydro-3-deoxy-D-gluconate. Reaction R01538. No gene is listed for this step.
2. 2-Dehydro-3-deoxy-D-gluconate <=> 2-Dehydro-3-deoxy-6-phospho-D-gluconate. ATP + 2-Dehydro-3-deoxy-D-gluconate <=> ADP + 2-Dehydro-3-deoxy-6-phospho-D-gluconate (R01541, EC 2.7.1.45). Catalysed by 2-dehydro-3-deoxygluconokinase: FK004_07175.
3. 2-Dehydro-3-deoxy-6-phospho-D-gluconate <=> D-Glyceraldehyde 3-phosphate + Pyruvate (R05605, EC 4.1.2.14). Catalysed by 2-dehydro-3-deoxyphosphogluconate aldolase / (4S)-4-hydroxy-2-oxoglutarate aldolase: FK004_07180.
4. D-Glyceraldehyde 3-phosphate <=> 3-Phospho-D-glyceroyl phosphate. Reaction R01061 (FK004_00055, FK004_09510, FK004_14950), as in step 5 of module M00003.
5. 3-Phospho-D-glyceroyl phosphate <=> 3-Phospho-D-glycerate. Reaction R01512 (FK004_04290), as in step 4 of module M00003.

UDP-MurNAc biosynthesis, Fru-6P => UDP-MurNAc (module M00995, partly present):
1. D-Fructose 6-phosphate <=> D-Glucosamine 6-phosphate. L-Glutamine + D-Fructose 6-phosphate <=> L-Glutamate + D-Glucosamine 6-phosphate (R00768, EC 2.6.1.16). Catalysed by glutamine---fructose-6-phosphate transaminase (isomerizing): FK004_05900.
2. D-Glucosamine 6-phosphate <=> alpha-D-Glucosamine 1-phosphate. Reaction R02060. No gene is listed for this step.
3. alpha-D-Glucosamine 1-phosphate <=> N-Acetyl-alpha-D-glucosamine 1-phosphate. Reaction R05332. No gene is listed for this step.
4. N-Acetyl-alpha-D-glucosamine 1-phosphate <=> UDP-N-acetyl-alpha-D-glucosamine. Reaction R00416. No gene is listed for this step.
5. UDP-N-acetyl-alpha-D-glucosamine <=> UDP-N-acetyl-3-(1-carboxyvinyl)-D-glucosamine. Phosphoenolpyruvate + UDP-N-acetyl-alpha-D-glucosamine <=> UDP-N-acetyl-3-(1-carboxyvinyl)-D-glucosamine + Orthophosphate (R00660, EC 2.5.1.7). Catalysed by UDP-N-acetylglucosamine 1-carboxyvinyltransferase: FK004_19080.
6. UDP-N-acetyl-3-(1-carboxyvinyl)-D-glucosamine <=> UDP-N-acetylmuramate. UDP-N-acetylmuramate + NAD+ <=> UDP-N-acetyl-3-(1-carboxyvinyl)-D-glucosamine + NADH + H+ (R03191, EC 1.3.1.98). Catalysed by UDP-N-acetylmuramate dehydrogenase: FK004_09555. Alternatively: UDP-N-acetylmuramate + NADP+ <=> UDP-N-acetyl-3-(1-carboxyvinyl)-D-glucosamine + NADPH + H+ (R03192, EC 1.3.1.98). Catalysed by UDP-N-acetylmuramate dehydrogenase: FK004_09555.

Phenylalanine biosynthesis, chorismate => phenylpyruvate => phenylalanine (module M00024, partly present):
1. Chorismate <=> Prephenate (R01715, EC 5.4.99.5). Catalysed by chorismate mutase: FK004_07935.
2. Prephenate <=> Phenylpyruvate. Prephenate <=> Phenylpyruvate + H2O + CO2 (R01373, EC 4.2.1.51). Catalysed by prephenate dehydratase: FK004_07920.
3. Phenylpyruvate <=> L-Phenylalanine. L-Phenylalanine + 2-Oxoglutarate <=> Phenylpyruvate + L-Glutamate (R00694, EC 2.6.1.1, 2.6.1.9). Catalysed by aspartate aminotransferase: FK004_01390, FK004_17065; histidinol-phosphate aminotransferase: FK004_18510.

Methionine degradation (module M00035, partly present):
1. L-Methionine <=> S-Adenosyl-L-methionine. Orthophosphate + Diphosphate + S-Adenosyl-L-methionine <=> ATP + L-Methionine + H2O (R00177, EC 2.5.1.6). Catalysed by S-adenosylmethionine synthetase: FK004_07880.
2. S-Adenosyl-L-methionine <=> S-Adenosyl-L-homocysteine. Reaction R04858. No gene is listed for this step.
3. S-Adenosyl-L-homocysteine <=> L-Homocysteine. S-Adenosyl-L-homocysteine + H2O <=> Adenosine + L-Homocysteine (R00192, EC 3.13.2.1). Catalysed by adenosylhomocysteinase: FK004_02050.
4. L-Serine + L-Homocysteine <=> L-Cystathionine. Reaction R01290 (FK004_00225, FK004_14410), as in step 1 of module M00338.

Polyamine biosynthesis, arginine => agmatine => putrescine => spermidine (module M00133, partly present):
1. L-Arginine <=> Agmatine. L-Arginine <=> Agmatine + CO2 (R00566, EC 4.1.1.19). Catalysed by arginine decarboxylase: FK004_17795.
2. Agmatine <=> Putrescine. Agmatine + H2O <=> Putrescine + Urea (R01157, EC 3.5.3.11). Catalysed by agmatinase: FK004_07980.
3. New starting compound: S-Adenosyl-L-methionine <=> S-Adenosylmethioninamine. Reaction R00178. No gene is listed for this step.
4. S-Adenosylmethioninamine + Putrescine <=> Spermidine. S-Adenosylmethioninamine + Putrescine <=> 5'-Methylthioadenosine + Spermidine (R01920, EC 2.5.1.16). Catalysed by spermidine synthase: FK004_17845.

C1-unit interconversion, prokaryotes (module M00140, partly present):
1. Tetrahydrofolate <=> 5,10-Methylenetetrahydrofolate. 5,10-Methylenetetrahydrofolate + Glycine + H2O <=> Tetrahydrofolate + L-Serine (R00945, EC 2.1.2.1). Catalysed by glycine hydroxymethyltransferase: glyA (FK004_15250).
2. 5,10-Methylenetetrahydrofolate <=> 5,10-Methenyltetrahydrofolate. 5,10-Methylenetetrahydrofolate + NADP+ <=> 5,10-Methenyltetrahydrofolate + NADPH (R01220, EC 1.5.1.5). Catalysed by methylenetetrahydrofolate dehydrogenase (NADP+) / methenyltetrahydrofolate cyclohydrolase: FK004_09495.
